# Cardiolipin Biosynthesis CL(18:2(9Z,12Z)/22:5(4Z,7Z,10Z,13Z,16Z)/18:0/18:1(9Z)) (SMP0218541)

Organism: Homo sapiens
Category: Metabolic

## Description
Cardiolipin (CL) is an important component of the inner mitochondrial membrane where it constitutes about 20% of the total lipid composition. It is essential for the optimal function of numerous enzymes that are involved in mitochondrial energy metabolism (Wikipedia). Cardiolipin biosynthesis occurs mainly in the mitochondria, but there also exists an alternative synthesis route for CDP-diacylglycerol that takes place in the endoplasmic reticulum. This second route may supplement this pathway. All membrane-localized enzymes are coloured dark green in the image. First, dihydroxyacetone phosphate (or glycerone phosphate) from glycolysis is used by the cytosolic enzyme glycerol-3-phosphate dehydrogenase [NAD(+)] to synthesize sn-glycerol 3-phosphate. Second, the mitochondrial outer membrane enzyme glycerol-3-phosphate acyltransferase esterifies an acyl-group to the sn-1 position of sn-glycerol 3-phosphate to form 1-acyl-sn-glycerol 3-phosphate (lysophosphatidic acid or LPA). Third, the enzyme 1-acyl-sn-glycerol-3-phosphate acyltransferase converts LPA into phosphatidic acid (PA or 1,2-diacyl-sn-glycerol 3-phosphate) by esterifying an acyl-group to the sn-2 position of the glycerol backbone. PA is then transferred to the inner mitochondrial membrane to continue cardiolipin synthesis. Fourth, magnesium-dependent phosphatidate cytidylyltransferase catalyzes the conversion of PA into CDP-diacylglycerol. Fifth, CDP-diacylglycerol--glycerol-3-phosphate 3-phosphatidyltransferase synthesizes phosphatidylglycerophosphate (PGP). Sixth, phosphatidylglycerophosphatase and protein-tyrosine phosphatase dephosphorylates PGP to form phosphatidylglycerol (PG). Last, cardiolipin synthase catalyzes the synthesis of cardiolipin by transferring a phosphatidyl group from a second CDP-diacylglycerol to PG. It requires a divalent metal cation cofactor.

## References
PMID 16678169, PMID 21173190, PMID 22409430, PMID 18238778, PMID 24549054, PMID 7772607, PMID 14702039, PMID 17974005